One subsystem of Generated by homology with MetaCyc database (JunGeng/Microbiota-D3), a genome-scale metabolic model of Haemophilus parainfluenzae ATCC 33392: 3 reactions and 3 genes.

1. uroporphyrinogen-III decarboxylase;uroporphyrinogen decarboxylase;uroporphyrinogen III decarboxylase, EC 4.1.1.37
   4 H+ + uroporphyrinogen-III -> 4 CO2 + coproporphyrinogen III  (system)
   Genes: hemE
   Rhea 19866; KEGG R03197

2. protoporphyrinogen oxidase;protoporphyrinogen IX oxidase, EC 1.3.3.4
   3 oxygen + protoporphyrinogen IX -> 3 hydrogen peroxide + protoporphyrin IX  (system)
   Genes: hemG
   Rhea 25577; KEGG R03222

3. protoporphyrin ferrochelatase;deferrochelatase, EC 4.99.1.1
   ferroheme b + 2 H+ <-> Fe2+ + protoporphyrin IX  (system)
   Genes: hemH
   Rhea 22584; KEGG R00310

Subsystem: heme b biosynthesis I (aerobic)